Cardiolipin Biosynthesis CL(i-14:0/i-16:0/18:0/22:0) (SMP0446802)

Organism: Homo sapiens
Category: Metabolite Pathway / Metabolic

Description:
Cardiolipin (CL) is an important component of the inner mitochondrial membrane where it constitutes about 20% of the total lipid composition. It is essential for the optimal function of numerous enzymes that are involved in mitochondrial energy metabolism (Wikipedia). Cardiolipin biosynthesis occurs mainly in the mitochondria, but there also exists an alternative synthesis route for CDP-diacylglycerol that takes place in the endoplasmic reticulum. This second route may supplement this pathway. All membrane-localized enzymes are coloured dark green in the image. First, dihydroxyacetone phosphate (or glycerone phosphate) from glycolysis is used by the cytosolic enzyme glycerol-3-phosphate dehydrogenase [NAD(+)] to synthesize sn-glycerol 3-phosphate. Second, the mitochondrial outer membrane enzyme glycerol-3-phosphate acyltransferase esterifies an acyl-group to the sn-1 position of sn-glycerol 3-phosphate to form 1-acyl-sn-glycerol 3-phosphate (lysophosphatidic acid or LPA). Third, the enzyme 1-acyl-sn-glycerol-3-phosphate acyltransferase converts LPA into phosphatidic acid (PA or 1,2-diacyl-sn-glycerol 3-phosphate) by esterifying an acyl-group to the sn-2 position of the glycerol backbone. PA is then transferred to the inner mitochondrial membrane to continue cardiolipin synthesis. Fourth, magnesium-dependent phosphatidate cytidylyltransferase catalyzes the conversion of PA into CDP-diacylglycerol. Fifth, CDP-diacylglycerol--glycerol-3-phosphate 3-phosphatidyltransferase synthesizes phosphatidylglycerophosphate (PGP). Sixth, phosphatidylglycerophosphatase and protein-tyrosine phosphatase dephosphorylates PGP to form phosphatidylglycerol (PG). Last, cardiolipin synthase catalyzes the synthesis of cardiolipin by transferring a phosphatidyl group from a second CDP-diacylglycerol to PG. It requires a divalent metal cation cofactor.

References:
PMID 16678169, PMID 21173190, PMID 22409430, PMID 18238778, PMID 16460752, PMID 24549054, PMID 7772607, PMID 14702039, PMID 17974005